Cysteine and methionine metabolism in Zea mays
Subsystem of Evidenced-Zma-Model_SEED_model (cropsinsilico/tissue-specific-FBA-models), a genome-scale metabolic model of Zea mays. It holds 35 reactions and 105 genes.
The model file names no subsystems; reactions are grouped by the subsystem or pathway that their identifiers have in BiGG, VMH, KEGG or MetaCyc, so a group may be only a fragment of its pathway.

- Acetyl-CoA + L-Serine → O-Acetyl-L-serine + CoA in the cytosol_0. acetyl-CoA L-serine O-acetyltransferase (EC 2.3.1.30), encoded by GRMZM2G069203_T01.CDS or GRMZM2G048740_T02.CDS or GRMZM2G048740_T03.CDS or GRMZM2G048740_T01.CDS.
- O-Acetyl-L-serine + H2S ⇌ L-Cysteine + Acetate in the cytosol_0. O3-acetyl-L-serine hydrogen-sulfide 2-amino-2-carboxyethyltransferase (EC 2.5.1.47), encoded by GRMZM2G005887_T05.CDS or GRMZM2G036708_T02.CDS or GRMZM2G005887_T02.CDS or GRMZM2G005887_T08.CDS or GRMZM2G005887_T07.CDS or GRMZM2G005887_T01.CDS or GRMZM2G362803_T01.CDS or GRMZM2G005887_T04.CDS or GRMZM2G328893_T01.CDS or GRMZM2G005887_T03.CDS or GRMZM2G082185_T01.CDS or GRMZM2G036708_T01.CDS or GRMZM2G005887_T06.CDS or GRMZM2G005887_T09.CDS.
- L-Cysteine + O-Succinyl-L-homoserine ⇌ Succinate + (2R)-2-azaniumyl-4-{[(2R)-2-azaniumyl-2-carboxylatoethyl]sulfanyl}butanoate + H+ in the cytosol_0. O-Succinyl-L-homoserine succinate-lyase adding cysteine (EC 2.5.1.48), encoded by GRMZM2G075153_T03.CDS or GRMZM2G075153_T04.CDS or GRMZM2G113873_T03.CDS or GRMZM2G075153_T01.CDS or GRMZM2G075153_T02.CDS or GRMZM2G113873_T02.CDS or GRMZM2G075153_T05.CDS or GRMZM2G113873_T01.CDS.
- (2R)-2-azaniumyl-4-{[(2R)-2-azaniumyl-2-carboxylatoethyl]sulfanyl}butanoate + H2O → Pyruvate + NH3 + Homocysteine in the cytosol_0. L-cystathionine L-homocysteine-lyase deaminating; pyruvate-forming (EC 4.4.1.8), encoded by GRMZM2G167156_T01.CDS or GRMZM2G167156_T02.CDS.
- S-Adenosyl-homocysteine + H2O ⇌ Adenosine + Homocysteine in the cytosol_0. S-Adenosyl-L-homocysteine hydrolase (EC 3.3.1.1), encoded by GRMZM2G015295_T01.CDS or GRMZM2G015295_T03.CDS or GRMZM2G111909_T01.CDS or GRMZM2G015295_T02.CDS.
- Homocysteine + S-Adenosyl-L-methionine → L-Methionine + S-Adenosyl-homocysteine + H+ in the cytosol_0. S-Adenosyl-L-methionine:L-homocysteine S-methyltransferase (EC 2.1.1.10), encoded by GRMZM2G152470_T02.CDS or GRMZM2G117240_T02.CDS or GRMZM2G152470_T03.CDS or GRMZM2G152470_T01.CDS or GRMZM2G117240_T01.CDS.
- ATP + L-Methionine + H2O → PPi + Phosphate + S-Adenosyl-L-methionine + H+ in the cytosol_0. ATP L-methionine S-adenosyltransferase (EC 2.5.1.6), encoded by GRMZM2G054123_T05.CDS or GRMZM2G117198_T01.CDS or GRMZM2G054123_T02.CDS or GRMZM2G054123_T03.CDS or GRMZM2G054123_T04.CDS or GRMZM2G061135_T01.CDS or GRMZM2G054123_T01.CDS or GRMZM2G061135_T02.CDS or GRMZM2G381376_T01.CDS or AC199526.5_FGT002.CDS or GRMZM2G117198_T02.CDS.
- S-Adenosyl-L-methionine ⇌ 1-Aminocyclopropane-1-carboxylate + 5-Methylthioadenosine + H+ in the cytosol_0. S-adenosyl-L-methionine methylthioadenosine-lyase 1-aminocyclopropane-1-carboxylate-forming (EC 4.4.1.14), encoded by GRMZM5G894619_T02.CDS or GRMZM2G054361_T01.CDS or GRMZM2G163015_T01.CDS or GRMZM2G164405_T01.CDS or GRMZM5G894619_T01.CDS.
- 5-Methylthioadenosine + H2O ⇌ Adenine + 5-Methylthio-D-ribose in the cytosol_0. Methylthioadenosine methylthioribohydrolase (EC 3.2.2.16), encoded by GRMZM2G171111_T02.CDS or GRMZM5G896883_T02.CDS or GRMZM5G896883_T01.CDS or GRMZM2G171111_T01.CDS or GRMZM2G171111_T03.CDS or GRMZM5G896883_T03.CDS or GRMZM2G171111_T04.CDS.
- ATP + 5-Methylthio-D-ribose → ADP + methylthioribose-1-phosphate + H+ in the cytosol_0. ATP:S5-methyl-5-thio-D-ribose 1-phosphotransferase (EC 2.7.1.100), encoded by GRMZM2G464137_T02.CDS or GRMZM2G464137_T01.CDS or GRMZM2G464137_T03.CDS.
- methylthioribose-1-phosphate ⇌ methylthioribulose-1-phosphate in the cytosol_0. 5-Methylthio-5-deoxy-D-ribose-1-phosphate ketol-isomerase (EC 5.3.1.23), encoded by GRMZM2G139533_T01.CDS or GRMZM2G139533_T02.CDS.
- methylthioribulose-1-phosphate → 2,3-diketo5-methylthio-1-phosphopentane + H2O in the cytosol_0. S-Methyl-5-thio-D-ribulose-1-phosphate hydro-lyase (EC 4.2.1.109), encoded by GRMZM2G111164_T01.CDS or GRMZM2G111164_T02.CDS or GRMZM2G111164_T06.CDS or GRMZM2G111164_T04.CDS or GRMZM2G111164_T05.CDS or GRMZM2G574782_T01.CDS or GRMZM2G111164_T03.CDS.
- 2,3-diketo5-methylthio-1-phosphopentane ⇌ 2-Hydroxy-3-keto-5-methylthiopentenyl-1-phosphate in the cytosol_0. 2 3-diketo-5-methylthiopentyl-1-phosphate keto---enol-isomerase (EC 5.3.2.5), encoded by GRMZM2G111164_T01.CDS or GRMZM2G111164_T02.CDS or GRMZM2G111164_T06.CDS or GRMZM2G111164_T04.CDS or GRMZM2G111164_T05.CDS or GRMZM2G574782_T01.CDS or GRMZM2G111164_T03.CDS.
- 2-Hydroxy-3-keto-5-methylthiopentenyl-1-phosphate + H2O ⇌ Phosphate + 1,2-dihydroxy-3-keto-5-methylthiopentene in the cytosol_0. 2-hydroxy-5-methylthio-3-oxopent-1-enyl phosphate phosphohydrolase (EC 3.1.3.87), encoded by GRMZM2G111164_T01.CDS or GRMZM2G111164_T02.CDS or GRMZM2G111164_T06.CDS or GRMZM2G111164_T04.CDS or GRMZM2G111164_T05.CDS or GRMZM2G574782_T01.CDS or GRMZM2G111164_T03.CDS.
- O2 + 1,2-dihydroxy-3-keto-5-methylthiopentene → Formate + 4-methylthio 2-oxobutyrate + 2 H+ in the cytosol_0. 1 2-dihydroxy-5-methylthiopent-1-en-3-one oxygen oxidoreductase formate-forming (EC 1.13.11.54), encoded by unknown gene.
- S-Adenosylmethioninamine + Putrescine ⇌ 5-Methylthioadenosine + Spermidine + H+ in the cytosol_0. S-Adenosylmethioninamine:putrescine 3-aminopropyltransferase (EC 2.5.1.16), encoded by GRMZM2G051771_T04.CDS or GRMZM2G051771_T02.CDS or GRMZM2G051771_T01.CDS or GRMZM2G120578_T02.CDS or GRMZM2G051771_T03.CDS or GRMZM2G047867_T02.CDS or GRMZM2G060896_T02.CDS or GRMZM2G064163_T01.CDS or GRMZM2G060896_T03.CDS or GRMZM2G060896_T04.CDS or GRMZM2G047867_T01.CDS or GRMZM2G120578_T01.CDS or GRMZM2G120578_T03.CDS or GRMZM2G060896_T01.CDS.
- S-Adenosylmethioninamine + Spermidine ⇌ Spermine + 5-Methylthioadenosine + H+ in the cytosol_0. S-adenosylmethioninamine spermidine 3-aminopropyltransferase (EC 2.5.1.16), encoded by GRMZM2G120578_T02.CDS or GRMZM2G047867_T02.CDS or GRMZM2G060896_T02.CDS or GRMZM2G060896_T03.CDS or GRMZM2G060896_T04.CDS or GRMZM2G047867_T01.CDS or GRMZM2G120578_T03.CDS or GRMZM2G060896_T01.CDS or GRMZM2G120578_T01.CDS.
- L-Methionine + H2O ⇌ 2-Oxobutyrate + NH3 + MTTL in the cytosol_0. L-methionine methanethiol-lyase deaminating;2-oxobutanoate-forming (EC 4.4.1.11), encoded by GRMZM2G078097_T01.CDS or GRMZM2G450498_T01.CDS or GRMZM2G450498_T02.CDS.
- 5-Methyltetrahydrofolate + Homocysteine ⇌ L-Methionine + Tetrahydrofolate in the cytosol_0. 5-Methyltetrahydrofolate:L-homocysteine S-methyltransferase (EC 2.1.1.13), encoded by GRMZM2G149751_T03.CDS or GRMZM2G149751_T05.CDS or GRMZM2G165747_T01.CDS or GRMZM2G112149_T03.CDS or GRMZM2G165747_T03.CDS or GRMZM2G149751_T01.CDS or GRMZM2G165747_T04.CDS or GRMZM2G149751_T04.CDS or GRMZM2G165747_T02.CDS or GRMZM2G149751_T06.CDS or GRMZM2G112149_T01.CDS or GRMZM2G112149_T02.CDS or GRMZM2G149751_T02.CDS.
- L-Cysteine → D-Cysteine in the cytosol_0. 2-Amino-3-mercaptopropionic acid racemase (EC 5.1.1.10), encoded by unknown gene.
- D-Cysteine + H2O → Pyruvate + H2S + NH3 + H+ in the cytosol_0. D-cysteine sulfide-lyase deaminating; pyruvate-forming (EC 4.4.1.15), encoded by GRMZM2G151440_T01.CDS or GRMZM2G151440_T03.CDS or GRMZM2G151440_T02.CDS.
- S-Adenosyl-L-methionine ⇌ 5-Methylthioadenosine + 1-Aminocyclopropane-1-carboxylate + H+ in the plastid_0. 1-aminocyclopropane-1-carboxylate synthase (EC 4.4.1.14), encoded by GRMZM5G894619_T02.CDS or GRMZM2G054361_T01.CDS or GRMZM2G163015_T01.CDS or GRMZM2G164405_T01.CDS or GRMZM5G894619_T01.CDS.
- L-Serine → Dehydroalanine + H2O in the cytosol_0. L-Serine hydro-lyase (deaminating) (EC 4.3.1.17), encoded by unknown gene.
- Mercaptopyruvate + L-Glutamate → L-Cysteine + 2-Oxoglutarate in the cytosol_0. L-Cysteine:2-oxoglutarate aminotransferase (EC 2.6.1.3), encoded by unknown gene.
- Acetyl-CoA + L-Serine → CoA + O-Acetyl-L-serine in the plastid_0. serine acetyltransferase d0 (EC 2.3.1.30), encoded by unknown gene.
- O-Acetyl-L-serine + H2S ⇌ L-Cysteine + Acetate in the plastid_0. O-acetyl-L-serine sulfhydrylase d0 (EC 2.5.1.47), encoded by GRMZM2G328893_T01.CDS or GRMZM2G082185_T01.CDS.
- L-Cysteine → D-Cysteine in the plastid_0. 2-Amino-3-mercaptopropionic acid racemase (EC 5.1.1.10), encoded by unknown gene.
- D-Cysteine + H2O → Pyruvate + H2S + NH3 + H+ in the plastid_0. D-cysteine desulfhydrase d0 (EC 4.4.1.15), encoded by GRMZM2G151440_T01.CDS or GRMZM2G151440_T03.CDS or GRMZM2G151440_T02.CDS.
- Pyruvate + Ammonia + Homocysteine → (2R)-2-azaniumyl-4-{[(2R)-2-azaniumyl-2-carboxylatoethyl]sulfanyl}butanoate + H2O in the plastid_0. cystathionine beta-lyase d0 (EC 4.4.1.8), encoded by unknown gene.
- (2R)-2-azaniumyl-4-{[(2R)-2-azaniumyl-2-carboxylatoethyl]sulfanyl}butanoate + H2O → Pyruvate + NH3 + Homocysteine in the plastid_0. cystathionine L-homocysteine-lyase deaminating d0 (EC 4.4.1.8), encoded by GRMZM2G167156_T01.CDS or GRMZM2G167156_T02.CDS.
- 5-Methyltetrahydrofolate + Homocysteine ⇌ L-Methionine + Tetrahydrofolate in the plastid_0. 5-methyltetrahydrofolate--homocysteine S-methyltransferase d0 (EC 2.1.1.13), encoded by GRMZM2G165747_T03.CDS or GRMZM2G165747_T04.CDS or GRMZM2G165747_T02.CDS or GRMZM2G165747_T01.CDS.
- Mercaptopyruvate + L-Glutamate → L-Cysteine + 2-Oxoglutarate in the mitochondria_0. L-Cysteine 2-oxoglutarate aminotransferase m0 (EC 2.6.1.1, 2.6.1.3), encoded by unknown gene.
- O-Acetyl-L-serine + H2S ⇌ L-Cysteine + Acetate in the mitochondria_0. O-acetyl-L-serine sulfhydrylase m0 (EC 2.5.1.47), encoded by GRMZM2G328893_T01.CDS or GRMZM2G036708_T02.CDS or GRMZM2G036708_T01.CDS.
- L-Cysteine → D-Cysteine in the mitochondria_0. 2-Amino-3-mercaptopropionic acid racemase (EC 5.1.1.10), encoded by unknown gene.
- D-Cysteine + H2O → Pyruvate + H2S + NH3 + H+ in the mitochondria_0. D-cysteine desulfhydrase m0 (EC 4.4.1.15), encoded by GRMZM2G151440_T01.CDS or GRMZM2G151440_T03.CDS or GRMZM2G151440_T02.CDS.